De Novo Triacylglycerol Biosynthesis TG(14:1(9Z)/16:0/18:4(6Z,9Z,12Z,15Z)) (SMP0064400, PW065410)

Organism: Mus musculus
Category: Metabolic

Description
A triglyceride (TG, triacylglycerol, TAG, or triacylglyceride) is an ester derived from glycerol and three fatty acids. Triglycerides are the main constituents of body fat in humans and other animals, as well as vegetable fat. They are also present in the blood to enable the bidirectional transference of adipose fat and blood glucose from the liver, and are a major component of human skin oils (Wikipedia). De novo biosynthesis of triglycerides is also known as the phosphatidic acid pathway, and it is mainly associated with the liver and adipose tissue. All membrane-localized enzymes are coloured dark green in the image. First, dihydroxyacetone phosphate (or glycerone phosphate) from glycolysis is used by the cytosolic enzyme glycerol-3-phosphate dehydrogenase [NAD(+)] to synthesize sn-glycerol 3-phosphate. Second, the mitochondrial outer membrane enzyme glycerol-3-phosphate acyltransferase esterifies an acyl-group to the sn-1 position of sn-glycerol 3-phosphate to form 1-acyl-sn-glycerol 3-phosphate (lysophosphatidic acid or LPA). The next three steps are localized to the endoplasmic reticulum membrane. The enzyme 1-acyl-sn-glycerol-3-phosphate acyltransferase converts LPA into phosphatidic acid (1,2-diacyl-sn-glycerol 3-phosphate) by esterifying an acyl-group to the sn-2 position of the glycerol backbone. Next, magnesium-dependent phosphatidate phosphatase catalyzes the conversion of phosphatidic acid into diacylglycerol. Last, the enzyme diacylglycerol O-acyltransferase synthesizes triacylglycerol from diacylglycerol and a fatty acyl-CoA.

Reactions and transport
1. NADH + Dihydroxyacetone phosphate + Hydrogen Ion => NAD + Glycerol 3-phosphate; enzyme: Glycerol-3-phosphate dehydrogenase [NAD(+)], cytoplasmic (Gpd1)
2. Myristoleoyl-CoA + Glycerol 3-phosphate => Coenzyme A + LPA(14:1(9Z)/0:0); enzyme: Glycerol-3-phosphate acyltransferase 1, mitochondrial (Gpam)
3. Transport: LPA(14:1(9Z)/0:0) [Mitochondrial Outer Membrane] => LPA(14:1(9Z)/0:0) [Endoplasmic Reticulum Membrane]
4. Palmityl-CoA + LPA(14:1(9Z)/0:0) => Coenzyme A + PA(14:1(9Z)/16:0); enzyme: 1-acyl-sn-glycerol-3-phosphate acyltransferase beta (Agpat2)
5. Water + PA(14:1(9Z)/16:0) => Phosphate + DG(14:1(9Z)/16:0/0:0); enzyme: Phosphatidate phosphatase LPIN1 (Lpin1)
6. Stearidonoyl-CoA + DG(14:1(9Z)/16:0/0:0) => TG(14:1(9Z)/16:0/18:4(6Z,9Z,12Z,15Z)) + Coenzyme A; enzyme: Diacylglycerol O-acyltransferase 1 (Dgat1)

Linked pathways
Glycolysis via Dihydroxyacetone phosphate

Proteins
Diacylglycerol O-acyltransferase 1 (Dgat1, Q9Z2A7); Glycerol-3-phosphate acyltransferase 1, mitochondrial (Gpam, Q61586); Phosphatidate phosphatase LPIN1 (Lpin1, Q91ZP3); 1-acyl-sn-glycerol-3-phosphate acyltransferase beta (Agpat2, Q8K3K7); Glycerol-3-phosphate dehydrogenase [NAD(+)], cytoplasmic (Gpd1, P13707)

Metabolites
Coenzyme A; DG(14:1(9Z)/16:0/0:0); Dihydroxyacetone phosphate; Glycerol 3-phosphate; Hydrogen Ion; LPA(14:1(9Z)/0:0); Myristoleoyl-CoA; NAD; NADH; PA(14:1(9Z)/16:0); Palmityl-CoA; Phosphate; Stearidonoyl-CoA; TG(14:1(9Z)/16:0/18:4(6Z,9Z,12Z,15Z)); Water